Thiamine metabolism in Klebsiella pneumoniae subsp pneumoniae ST258 K26BO
Subsystem of AGORA2 Klebsiella pneumoniae subsp pneumoniae ST258 K26BO, a genome-scale metabolic model of Klebsiella pneumoniae subsp pneumoniae ST258 K26BO, version 2.01. It holds 11 reactions and 14 genes.
Reactions are grouped by the subsystem they have in other AGORA2 strains.

- 5-amino-1-(5-phospho-D-ribosyl)imidazole + H2O -> 4-Amino-5-hydroxymethyl-2-methylpyrimidine + glycolaldehyde + 0.5 O2 + phosphate in the cytoplasm. 4-amino-5-hydroxymethyl-2-methylpyrimidine synthetase, encoded by BN426_RS14025. MetaNetX MNXR80464.
- 4-Amino-5-hydroxymethyl-2-methylpyrimidine + ATP -> 4-Amino-2-methyl-5-phosphomethylpyrimidine + ADP + H+ in the cytoplasm. hydroxymethylpyrimidine kinase (ATP) (EC 2.7.1.49), encoded by BN426_RS10215. MetaNetX MNXR2985.
- 4-Amino-2-methyl-5-phosphomethylpyrimidine + ATP -> 2-Methyl-4-amino-5-hydroxymethylpyrimidine diphosphate + ADP in the cytoplasm. phosphomethylpyrimidine kinase (EC 2.7.4.7), encoded by BN426_RS10215. MetaNetX MNXR69768.
- 2-Methyl-4-amino-5-hydroxymethylpyrimidine diphosphate + 4-Methyl-5-(2-phosphoethyl)-thiazole + H+ -> Diphosphate + Thiamin monophosphate in the cytoplasm. thiamine-phosphate diphosphorylase (EC 2.5.1.3), encoded by BN426_RS14030. MetaNetX MNXR55960.
- H2O + Thiamin monophosphate -> phosphate + Thiamin in the cytoplasm. Thiamin Phosphatase (EC 3.1.3.1, 3.1.3.100, 3.1.3.2), encoded by WP_002911505.1. KEGG R02135; MetaNetX MNXR104823.
- ATP + Thiamin -> ADP + H+ + Thiamin monophosphate in the cytoplasm. thiamine kinase (EC 2.7.1.89), encoded by WP_004226778.1.
- ATP + Thiamin monophosphate -> ADP + Thiamine diphosphate in the cytoplasm. thiamine-phosphate kinase (EC 2.7.4.16), encoded by BN426_RS22810 or WP_002891357.1.
- H2O + Thiamin -> 4-Amino-5-hydroxymethyl-2-methylpyrimidine + 4-Methyl-5-(2-hydroxyethyl)-thiazole + H+ in the cytoplasm. thiaminase (EC 3.5.99.2), encoded by WP_002894749.1 or BN426_RS03765. MetaNetX MNXR5106.
- 5-amino-1-(5-phospho-D-ribosyl)imidazole + H2O + NAD+ -> 4-Amino-2-methyl-5-phosphomethylpyrimidine + 2 Formate + 3 H+ + NADH in the cytoplasm. 4-amino-2-methyl-5-phosphomethylpyrimidine synthetase, no gene assigned. MetaNetX MNXR68362.
- H2O + O2 + Sarcosine -> glyoxylate + Hydrogen peroxide + methylammonium in the cytoplasm. sarcosine:oxygen oxidoreductase (deaminating), no gene assigned.
- ATP + L-cysteine + 1-deoxy-D-xylulose 5-phosphate + L-tyrosine -> 4-Hydroxy-benzyl alcohol + 4-Methyl-5-(2-phosphoethyl)-thiazole + L-alanine + AMP + CO2 + H2O + H+ + Diphosphate in the cytoplasm. thiazole phosphate synthesis, encoded by unknown gene and (WP_002884183.1 or BN426_RS26805) and BN426_RS14035 and WP_002908867.1 and BN426_RS14040 and unknown gene. MetaNetX MNXR69971.